Listeria_monocytogenes_4a_L99 (opencobra/cobratoolbox): Cell wall biosynthesis
Organism: Listeria monocytogenes
63 reactions and 32 genes.

1. CDP-glycerol polyglycerophosphate glycerophosphotransferase (CDPGLYCGPT)
   N-Acetyl-beta-D-mannosaminyl-1,4-N-acetyl-D- glucosaminyldiphosphoundecaprenol + 45 CDPglycerol ⇌ 45 CMP + 45 H+ + Prenol-45n teichoic acid  (cytosol)
   Genes: 565047.3.peg.1105 and (565047.3.peg.1104 or 565047.3.peg.1100)

2. D-alanine-polyphosphoribitol ligase (ALAPGPL)
   45 D-alanine + 45 ATP + Prenol-45n teichoic acid → 45 AMP + 45 H2O + 45 Diphosphate + Prenol-45n teichoic acid-alanine substituted  (cytosol)
   Genes: 565047.3.peg.997 and 565047.3.peg.999 and 565047.3.peg.1000 and 565047.3.peg.998

3. Teichoic acid D-alanine substituted export (TECAAE)
   Peptidoglycan polymer (n-1 subunits) + Prenol-45n teichoic acid-alanine substituted ⇌ glycerol teichoic acid (n=45), linked, D-ala substituted + Undecaprenyl phosphate  (cytosol)
   Genes: 565047.3.peg.1093 and 565047.3.peg.1092

4. UDP-N-acetylglucosamine:undecaprenylphosphate N-acetylglucosamine -1-phosphate transferase (ACGAMT)
   UDP-N-acetyl-alpha-D-glucosamine(2-) + Undecaprenyl phosphate → UMP + Undecaprenyl diphospho N-acetyl-glucosamine  (cytosol)
   Genes: 565047.3.peg.2552 or 565047.3.peg.985

5. Minor teichoic acid synthesis (n=30) (TECA4S)
   H2O + 30 UDP-N-acetyl-D-galactosamine(2-) + 30 UDPglucose ⇌ minor teichoic acid (acetylgalactosamine glucose phosphate, n=30) + 30 UDP + 30 UMP  (cytosol)
   Genes: 565047.3.peg.1103

6. phospho-N-acetylmuramoyl-pentapeptide-transferase (gamma-glutamate) (PAPPT2), EC 2.7.8.13
   UDP-N-acetylmuramoyl-L-alanyl-gamma-D-glutamyl-L-lysyl-D-alanyl-D-alanine + Undecaprenyl phosphate → Undecaprenyl-diphospho-N-acetylmuramoyl-L-alanyl-gamma-D-glutamyl-L-lysyl-D-alanyl-D-alanine + UMP  (cytosol)
   Genes: 565047.3.peg.2113

7. UDP-N-acetylglucosamine-N-acetylmuramyl-(pentapeptide)pyrophosphoryl-undecaprenol N-acetylglucosamine transferase (UAGPT2), EC 2.4.1.227
   Undecaprenyl-diphospho-N-acetylmuramoyl-L-alanyl-gamma-D-glutamyl-L-lysyl-D-alanyl-D-alanine + UDP-N-acetyl-alpha-D-glucosamine(2-) → H+ + Undecaprenyl-diphospho-N-acetylmuramoyl-(N-acetylglucosamine)-L-alanyl-gamma-D-glutamyl-L-lysyl-D-alanyl-D-alanine + UDP  (cytosol)
   Genes: 565047.3.peg.2110

8. glutamine synthetase (uaaGgla) (GLNSP2), EC 6.3.1.2, 6.3.5.-
   ATP + Ammonium + Undecaprenyl-diphospho-N-acetylmuramoyl-(N-acetylglucosamine)-L-alanyl-gamma-D-glutamyl-L-lysyl-D-alanyl-D-alanine → ADP + H+ + phosphate + Undecaprenyl-diphospho-N-acetylmuramoyl-(N-acetylglucosamine)-L-alanyl-D-isoglutaminyl-L-lysyl-D-alanyl-D-alanine  (cytosol)
   Genes: 565047.3.peg.1375

9. phospho-N-acetylmuramoyl-pentapeptide-transferase (meso-2,6-diaminopimelate) (PAPPT3), EC 2.7.8.13
   Undecaprenyl phosphate + UDP-N-acetylmuramoyl-L-alanyl-D-glutamyl-meso-2,6-diaminopimeloyl-D-alanyl-D-alanine → Undecaprenyl-diphospho-N-acetylmuramoyl-L-alanyl-D-glutamyl-meso-2,6-diaminopimeloyl-D-alanyl-D-alanine + UMP  (cytosol)
   Genes: 565047.3.peg.2113

10. UDP-N-acetylglucosamine-N-acetylmuramyl-(pentapeptide)pyrophosphoryl-undecaprenol N-acetylglucosamine transferase (UAGPT3), EC 2.4.1.227
   UDP-N-acetyl-alpha-D-glucosamine(2-) + Undecaprenyl-diphospho-N-acetylmuramoyl-L-alanyl-D-glutamyl-meso-2,6-diaminopimeloyl-D-alanyl-D-alanine → H+ + Undecaprenyl-diphospho-N-acetylmuramoyl-(N-acetylglucosamine)-L-ala-D-glu-meso-2,6-diaminopimeloyl-D-ala-D-ala + UDP  (cytosol)
   Genes: 565047.3.peg.2110

11. glutamine synthetase (uaagmda) (GLNSP3), EC 6.3.1.2
   ATP + Ammonium + Undecaprenyl-diphospho-N-acetylmuramoyl-(N-acetylglucosamine)-L-ala-D-glu-meso-2,6-diaminopimeloyl-D-ala-D-ala → ADP + H+ + phosphate + Undecaprenyl-diphospho-N-acetylmuramoyl-(N-acetylglucosamine)-L-alanyl-D-glutaminyl-meso-2,6-diaminopimeloyl-D-alanyl-D-alanine  (cytosol)
   Genes: 565047.3.peg.1375

12. Peptidoglycan subunit synthesis (PEPGLY)
   Peptidoglycan polymer (n-1 subunits) + H+ + Undecaprenyl-diphospho-N-acetylmuramoyl-(N-acetylglucosamine)-L-ala-D-glu-meso-2,6-diaminopimeloyl-D-ala-D-ala → Peptidoglycan polymer (n subunits) + CO2 + Undecaprenyl diphosphate  (cytosol)
   Genes: 565047.3.peg.1974 or 565047.3.peg.2321

13. undecaprenyl-diphosphatase (UDCPDP)
   H2O + Undecaprenyl diphosphate → H+ + phosphate + Undecaprenyl phosphate  (cytosol)

14. Teichoic acid glucose substituted export (TECAGE)
   Peptidoglycan polymer (n-1 subunits) + Prenol-45n teichoic acid-glucose substituted ⇌ glycerol teichoic acid (n=45), linked, glucose substituted + Undecaprenyl phosphate  (cytosol)
   Genes: 565047.3.peg.1093 and 565047.3.peg.1092

15. Teichoic acid unsubstituted export (TECAUE)
   Peptidoglycan polymer (n-1 subunits) + Prenol-45n teichoic acid ⇌ glycerol teichoic acid (n=45), linked, unsubstituted + Undecaprenyl phosphate  (cytosol)
   Genes: 565047.3.peg.1093 and 565047.3.peg.1092

16. Polyglycerol-phosphate alpha-glucosyltransferase (PGPGT)
   Prenol-45n teichoic acid + 45 UDPglucose ⇌ 45 H+ + Prenol-45n teichoic acid-glucose substituted + 45 UDP  (cytosol)

17. Ethanolamine ammonia-lyase (ETHAAL), EC 4.3.1.7
   Ethanolamine → acetaldehyde + Ammonium  (cytosol)
   Genes: 565047.3.peg.1173 or 565047.3.peg.1172

18. glucosamine-1-phosphate N-acetyltransferase (G1PACT), EC 2.3.1.157, 2.3.1.4
   Acetyl-CoA + D-Glucosamine 1-phosphate → N-Acetyl-D-glucosamine 1-phosphate + CoA + H+  (cytosol)
   Genes: 565047.3.peg.215 and 565047.3.peg.215

19. glutamine synthetase (uaaAgld) (GLNSP1), EC 6.3.1.2
   ATP + Ammonium + Undecaprenyl-diphospho-N-acetylmuramoyl-(N-acetylglucosamine)-L-alanyl-D-glutamyl-L-lysyl-D-alanyl-D-alanine → ADP + H+ + phosphate + Undecaprenyl-diphospho-N-acetylmuramoyl-(N-acetylglucosamine)-L-alanyl-D-glutaminyl-L-lysyl-D-alanyl-D-alanine  (cytosol)
   Genes: 565047.3.peg.1375

20. Hexadecanoyl(palmitoyl)-glycerol-3-phosphate O-acyltransferase (HDG3PACT)
   Glycerol 3-phosphate + fa6coa,Iso-C16:0 CoA Isohexadecanoyl-CoA ⇌ 1-hexadecanoyl-sn-glycerol 3-phosphate + CoA  (cytosol)
   Genes: 565047.3.peg.1356 and (565047.3.peg.1891 or 565047.3.peg.1892)

21. isoheptadecanoyl-UDP-glucosyltransferase (monoglucosyl) (IHDUDPMG)
   1,2-Diisoheptadecanoyl-sn-glycerol + UDPglucose ⇌ H+ + Monoglucosyl-1,2 diisoheptadecanoylglycerol + UDP  (cytosol)

22. isoheptadecanoyl-UDP-glucosyltransferase (diglucosyl) (IHDUDPG)
   Monoglucosyl-1,2 diisoheptadecanoylglycerol + UDPglucose ⇌ Diglucosyl-1,2 diisoheptadecanoylglycerol + H+ + UDP  (cytosol)

23. isoheptadecanoyl-lipoteichoic acid synthesis (n=24), linked, unsubstituted (TECA1SI17)
   24 CDPglycerol + Diglucosyl-1,2 diisoheptadecanoylglycerol ⇌ 24 CMP + 24 H+ + Isoheptadecanoyllipoteichoic acid (n=24), linked, unsubstituted  (cytosol)
   Genes: 565047.3.peg.1104 or 565047.3.peg.1100

24. Isoheptadecanoyl-lipoteichoic acid synthesis n=24 linked glucose substituted (TECA2SI17)
   Isoheptadecanoyllipoteichoic acid (n=24), linked, unsubstituted + 24 UDPglucose ⇌ 24 H+ + Isoheptadecanoyllipoteichoic acid (n=24), linked, glucose substituted + 24 UDP  (cytosol)

25. Isoheptadecanoyl-lipoteichoic acid synthesis n=24 unlinked D-alanine substituted (TECA3SI17)
   24 D-alanine + 24 ATP + Isoheptadecanoyllipoteichoic acid (n=24), linked, unsubstituted → 24 AMP + 24 H2O + Isoheptadecanoyllipoteichoic acid (n=24), linked, D-alanine substituted + 24 Diphosphate  (cytosol)
   Genes: 565047.3.peg.997

26. isoheptadecanoyl-lipoteichoic acid synthesis (n=24), linked, N-acetylglucosamine substituted (TECA5SI17)
   Isoheptadecanoyllipoteichoic acid (n=24), linked, unsubstituted + 24 UDP-N-acetyl-alpha-D-glucosamine(2-) ⇌ 24 H+ + Isoheptadecanoyllipoteichoic acid (n=24), linked, N-acetyl-D-glucosamine + 24 UDP  (cytosol)
   Genes: 565047.3.peg.2552 or 565047.3.peg.985

27. phosphoglucosamine mutase (PGAMT), EC 5.4.2.10
   D-Glucosamine 1-phosphate ⇌ D-Glucosamine 6-phosphate  (cytosol)
   Genes: 565047.3.peg.1954 or 565047.3.peg.2209

28. Stearoyl-glycerol-3-phosphate O-acyltransferase (SGAT)
   Glycerol 3-phosphate + Stearoyl-CoA (n-C18:0CoA) → 1-octadecanoyl-sn-glycerol 3-phosphate + CoA  (cytosol)
   Genes: 565047.3.peg.1356 and (565047.3.peg.1891 or 565047.3.peg.1892)

29. Stearoyl-UDP-glucosyltransferase monoglucosyl (SUDPMGT)
   1,2-Diacyl-sn-glycerol (dioctadecanoyl, n-C18:0) + UDPglucose → H+ + Monoglucosyl-1,2 distearoylglycerol + UDP  (cytosol)

30. Stearoyl-UDP-glucosyltransferase diglucosyl (SUDPDGT)
   Monoglucosyl-1,2 distearoylglycerol + UDPglucose → Diglucosyl-1,2 distearoylglycerol + H+ + UDP  (cytosol)

31. stearoyl-lipoteichoic acid synthesis (n=24), linked, unsubstituted (TECA1S180)
   24 CDPglycerol + Diglucosyl-1,2 distearoylglycerol ⇌ 24 CMP + 24 H+ + Stearoyllipoteichoic acid (n=24), linked, unsubstituted  (cytosol)
   Genes: 565047.3.peg.1104 or 565047.3.peg.1100

32. Stearoyl-lipoteichoic acsd synthesis n=24 linked glucose substituted (TECA2S180)
   Stearoyllipoteichoic acid (n=24), linked, unsubstituted + 24 UDPglucose ⇌ 24 H+ + Stearoyllipoteichoic acid (n=24), linked, glucose substituted + 24 UDP  (cytosol)

33. Stearoyl-lipoteichoic acid synthesis n=24 unlinked D-alanine substituted (TECA3S180)
   24 D-alanine + 24 ATP + Stearoyllipoteichoic acid (n=24), linked, unsubstituted → 24 AMP + 24 H2O + 24 Diphosphate + Stearoyllipoteichoic acid (n=24), linked, D-alanine substituted  (cytosol)
   Genes: 565047.3.peg.997

34. stearoyl-lipoteichoic acid synthesis (n=24), linked, N-acetylglucosamine substituted (TECA5S180)
   Stearoyllipoteichoic acid (n=24), linked, unsubstituted + 24 UDP-N-acetyl-alpha-D-glucosamine(2-) ⇌ 24 H+ + Stearoyllipoteichoic acid (n=24), linked, N-acetyl-D-glucosamine + 24 UDP  (cytosol)
   Genes: 565047.3.peg.2552 or 565047.3.peg.985

35. Tetradecanoyl-CoA(myristoyl)-glycerol-3-phosphate O-acyltransferase (TDG3PACT)
   Glycerol 3-phosphate + Tetradecanoyl-CoA (n-C14:0CoA) ⇌ 1-tetradecanoyl-sn-glycerol 3-phosphate + CoA  (cytosol)
   Genes: 565047.3.peg.1356 and (565047.3.peg.1891 or 565047.3.peg.1892)

36. myristoyl-lipoteichoic acid synthesis (n=24), linked, unsubstituted (TECA1S140)
   24 CDPglycerol + Diglucosyl-1,2 dimyristoylglycerol ⇌ 24 CMP + 24 H+ + Myristoyllipoteichoic acid (n=24), linked, unsubstituted  (cytosol)
   Genes: 565047.3.peg.1104 or 565047.3.peg.1100

37. Myristoyl-lipoteichoic acid synthesis n=24 unlinked D-alanine substituted (TECA3S140)
   24 D-alanine + 24 ATP + Myristoyllipoteichoic acid (n=24), linked, unsubstituted → 24 AMP + 24 H2O + Myristoyllipoteichoic acid (n=24), linked, D-alanine substituted + 24 Diphosphate  (cytosol)
   Genes: 565047.3.peg.997

38. myristoyl-lipoteichoic acid synthesis (n=24), linked, N-acetylglucosamine substituted (TECA5S140)
   Myristoyllipoteichoic acid (n=24), linked, unsubstituted + 24 UDP-N-acetyl-alpha-D-glucosamine(2-) ⇌ 24 H+ + Myristoyllipoteichoic acid (n=24), linked, N-acetyl-D-glucosamine + 24 UDP  (cytosol)
   Genes: 565047.3.peg.2552 or 565047.3.peg.985

39. palmitoyl-lipoteichoic acid synthesis (n=24), linked, unsubstituted (TECA1S160)
   24 CDPglycerol + Diglucosyl-1,2 dipalmitoylglycerol ⇌ 24 CMP + 24 H+ + Palmitoyllipoteichoic acid (n=24), linked, unsubstituted  (cytosol)
   Genes: 565047.3.peg.1104 or 565047.3.peg.1100

40. Palmitoyl-lipoteichoic acid synthesis n=24 unlinked D-alanine substituted (TECA3S160)
   24 D-alanine + 24 ATP + Palmitoyllipoteichoic acid (n=24), linked, unsubstituted → 24 AMP + 24 H2O + Palmitoyllipoteichoic acid (n=24), linked, D-alanine substituted + 24 Diphosphate  (cytosol)
   Genes: 565047.3.peg.997

41. palmitoyl-lipoteichoic acid synthesis (n=24), linked, N-acetylglucosamine substituted (TECA5S160)
   Palmitoyllipoteichoic acid (n=24), linked, unsubstituted + 24 UDP-N-acetyl-alpha-D-glucosamine(2-) ⇌ 24 H+ + Palmitoyllipoteichoic acid (n=24), linked, N-acetyl-D-glucosamine + 24 UDP  (cytosol)
   Genes: 565047.3.peg.2552 or 565047.3.peg.985

42. anteisopentadecanoyl-lipoteichoic acid synthesis (n=24), linked, unsubstituted (TECA1SAI15)
   24 CDPglycerol + Diglucosyl-1,2 dianteisopentadecanoylglycerol ⇌ Anteisopentadecanoyllipoteichoic acid (n=24), linked, unsubstituted + 24 CMP + 24 H+  (cytosol)
   Genes: 565047.3.peg.1104 or 565047.3.peg.1100

43. Anteisopentadecanoyl-lipoteichoic acid synthesis n=24 unlinked D-alanine substituted (TECA3SAI15)
   Anteisopentadecanoyllipoteichoic acid (n=24), linked, unsubstituted + 24 D-alanine + 24 ATP → Anteisopentadecanoyllipoteichoic acid (n=24), linked, D-alanine substituted + 24 AMP + 24 H2O + 24 Diphosphate  (cytosol)
   Genes: 565047.3.peg.997

44. anteisopentadecanoyl-lipoteichoic acid synthesis (n=24), linked, N-acetylglucosamine substituted (TECA5SAI15)
   Anteisopentadecanoyllipoteichoic acid (n=24), linked, unsubstituted + 24 UDP-N-acetyl-alpha-D-glucosamine(2-) ⇌ Anteisopentadecanoyllipoteichoic acid (n=24), linked, N-acetyl-D-glucosamine + 24 H+ + 24 UDP  (cytosol)
   Genes: 565047.3.peg.2552 or 565047.3.peg.985

45. anteisoheptadecanoyl-lipoteichoic acid synthesis (n=24), linked, unsubstituted (TECA1SAI17)
   24 CDPglycerol + Diglucosyl-1,2 dianteisoheptadecanoylglycerol ⇌ Anteisoheptadecanoyllipoteichoic acid (n=24), linked, unsubstituted + 24 CMP + 24 H+  (cytosol)
   Genes: 565047.3.peg.1104 or 565047.3.peg.1100

46. Anteisoheptadecanoyl-lipoteichoic acid synthesis n=24 linked glucose substituted (TECA2SAI17)
   Anteisoheptadecanoyllipoteichoic acid (n=24), linked, unsubstituted + 24 UDPglucose ⇌ Anteisoheptadecanoyllipoteichoic acid (n=24), linked, glucose substituted + 24 H+ + 24 UDP  (cytosol)

47. Anteisoheptadecanoyl-lipoteichoic acid synthesis n=24 unlinked D-alanine substituted (TECA3SAI17)
   Anteisoheptadecanoyllipoteichoic acid (n=24), linked, unsubstituted + 24 D-alanine + 24 ATP → Anteisoheptadecanoyllipoteichoic acid (n=24), linked, D-alanine substituted + 24 AMP + 24 H2O + 24 Diphosphate  (cytosol)
   Genes: 565047.3.peg.997

48. anteisoheptadecanoyl-lipoteichoic acid synthesis (n=24), linked, N-acetylglucosamine substituted (TECA5SAI17)
   Anteisoheptadecanoyllipoteichoic acid (n=24), linked, unsubstituted + 24 UDP-N-acetyl-alpha-D-glucosamine(2-) ⇌ Anteisoheptadecanoyllipoteichoic acid (n=24), linked, N-acetyl-D-glucosamine + 24 H+ + 24 UDP  (cytosol)
   Genes: 565047.3.peg.2552 or 565047.3.peg.985

49. isotetradecanoyl-lipoteichoic acid synthesis (n=24), linked, unsubstituted (TECA1SI14)
   24 CDPglycerol + Diglucosyl-1,2 diisotetradecanoylglycerol ⇌ 24 CMP + 24 H+ + Isotetradecanoyllipoteichoic acid (n=24), linked, unsubstituted  (cytosol)
   Genes: 565047.3.peg.1104 or 565047.3.peg.1100

50. Isotetradecanoyl-lipoteichoic acid synthesis n=24 unlinked D-alanine substituted (TECA3SI14)
   24 D-alanine + 24 ATP + Isotetradecanoyllipoteichoic acid (n=24), linked, unsubstituted → 24 AMP + 24 H2O + Isotetradecanoyllipoteichoic acid (n=24), linked, D-alanine substituted + 24 Diphosphate  (cytosol)
   Genes: 565047.3.peg.997

51. isotetradecanoyl-lipoteichoic acid synthesis (n=24), linked, N-acetylglucosamine substituted (TECA5SI14)
   Isotetradecanoyllipoteichoic acid (n=24), linked, unsubstituted + 24 UDP-N-acetyl-alpha-D-glucosamine(2-) ⇌ 24 H+ + Isotetradecanoyllipoteichoic acid (n=24), linked, N-acetyl-D-glucosamine + 24 UDP  (cytosol)
   Genes: 565047.3.peg.2552 or 565047.3.peg.985

52. isopentadecanoyl-lipoteichoic acid synthesis (n=24), linked, unsubstituted (TECA1SI15)
   24 CDPglycerol + Diglucosyl-1,2 diisopentadecanoylglycerol ⇌ 24 CMP + 24 H+ + Isopentadecanoyllipoteichoic acid (n=24), linked, unsubstituted  (cytosol)
   Genes: 565047.3.peg.1104 or 565047.3.peg.1100

53. Isopentadecanoyl-lipoteichoic acid synthesis n=24 unlinked D-alanine substituted (TECA3SI15)
   24 D-alanine + 24 ATP + Isopentadecanoyllipoteichoic acid (n=24), linked, unsubstituted → 24 AMP + 24 H2O + Isopentadecanoyllipoteichoic acid (n=24), linked, D-alanine substituted + 24 Diphosphate  (cytosol)
   Genes: 565047.3.peg.997

54. isopentadecanoyl-lipoteichoic acid synthesis (n=24), linked, N-acetylglucosamine substituted (TECA5SI15)
   Isopentadecanoyllipoteichoic acid (n=24), linked, unsubstituted + 24 UDP-N-acetyl-alpha-D-glucosamine(2-) ⇌ 24 H+ + Isopentadecanoyllipoteichoic acid (n=24), linked, N-acetyl-D-glucosamine + 24 UDP  (cytosol)
   Genes: 565047.3.peg.2552 or 565047.3.peg.985

55. isohexadecanoyl-lipoteichoic acid synthesis (n=24), linked, unsubstituted (TECA1SI16)
   24 CDPglycerol + Diglucosyl-1,2 diisohexadecanoylglycerol ⇌ 24 CMP + 24 H+ + Isohexadecanoyllipoteichoic acid (n=24), linked, unsubstituted  (cytosol)
   Genes: 565047.3.peg.1104 or 565047.3.peg.1100

56. Isohexadecanoyl-lipoteichoic acid synthesis n=24 unlinked D-alanine substituted (TECA3SI16)
   24 D-alanine + 24 ATP + Isohexadecanoyllipoteichoic acid (n=24), linked, unsubstituted → 24 AMP + 24 H2O + Isohexadecanoyllipoteichoic acid (n=24), linked, D-alanine substituted + 24 Diphosphate  (cytosol)
   Genes: 565047.3.peg.997

57. isohexadecanoyl-lipoteichoic acid synthesis (n=24), linked, N-acetylglucosamine substituted (TECA5SI16)
   Isohexadecanoyllipoteichoic acid (n=24), linked, unsubstituted + 24 UDP-N-acetyl-alpha-D-glucosamine(2-) ⇌ 24 H+ + Isohexadecanoyllipoteichoic acid (n=24), linked, N-acetyl-D-glucosamine + 24 UDP  (cytosol)
   Genes: 565047.3.peg.2552 or 565047.3.peg.985

58. UDP-N-acetylenolpyruvoylglucosamine reductase (UAPGR), EC 1.3.1.98
   H+ + NADPH + UDP-N-acetyl-3-O-(1-carboxyvinyl)-D-glucosamine → NADP+ + UDP-N-acetylmuramate  (cytosol)
   Genes: 565047.3.peg.1499 or 565047.3.peg.729

59. UDP-N-acetylmuramoyl-L-alanine synthetase (UAMAS), EC 6.3.2.8
   L-alanine + ATP + UDP-N-acetylmuramate → ADP + H+ + phosphate + UDP-N-acetylmuramoyl-L-alanine  (cytosol)
   Genes: 565047.3.peg.1688

60. UDP-N-acetylmuramoyl-L-alanyl-D-glutamate synthetase (UAMAGS), EC 6.3.2.9
   ATP + D-Glutamate + UDP-N-acetylmuramoyl-L-alanine → ADP + H+ + phosphate + UDP-N-acetylmuramoyl-L-alanyl-D-glutamate  (cytosol)
   Genes: 565047.3.peg.2111

61. UDP-N-acetylmuramoyl-L-alanyl-D-glutamyl-meso-2,6-diaminopimelate synthetase (UAAGDS), EC 6.3.2.13
   meso-2,6-Diaminoheptanedioate + ATP + UDP-N-acetylmuramoyl-L-alanyl-D-glutamate → ADP + H+ + phosphate + UDP-N-acetylmuramoyl-L-alanyl-D-gamma-glutamyl-meso-2,6-diaminopimelate  (cytosol)
   Genes: 565047.3.peg.2114

62. UDP-N-acetylmuramoyl-L-alanyl-D-glutamyl-meso-2,6-diaminopimeloyl-D-alanyl-D-alanine synthetase (UGMDDS), EC 6.3.2.10
   D-Alanyl-D-alanine + ATP + UDP-N-acetylmuramoyl-L-alanyl-D-gamma-glutamyl-meso-2,6-diaminopimelate → ADP + H+ + phosphate + UDP-N-acetylmuramoyl-L-alanyl-D-glutamyl-meso-2,6-diaminopimeloyl-D-alanyl-D-alanine  (cytosol)
   Genes: 565047.3.peg.877

63. URFGTT, EC 2.1.1.163, 2.1.1.201
   2-Octaprenyl-6-methoxy-1,4-benzoquinone + S-Adenosyl-L-methionine → 2-Octaprenyl-3-methyl-6-methoxy-1,4-benzoquinone + S-Adenosyl-L-homocysteine + H+  (cytosol)
   Genes: 565047.3.peg.1385

Genes: 565047.3.peg.2552, 565047.3.peg.985, 565047.3.peg.997, 565047.3.peg.999, 565047.3.peg.1000, 565047.3.peg.998, 565047.3.peg.1105, 565047.3.peg.1104, 565047.3.peg.1100, 565047.3.peg.1173, 565047.3.peg.1172, 565047.3.peg.215, 565047.3.peg.1375, 565047.3.peg.1356, 565047.3.peg.1891, 565047.3.peg.1892, 565047.3.peg.2113, 565047.3.peg.1974, 565047.3.peg.2321, 565047.3.peg.1954, 565047.3.peg.2209, 565047.3.peg.1103, 565047.3.peg.1093, 565047.3.peg.1092, 565047.3.peg.2114, 565047.3.peg.2110, 565047.3.peg.2111, 565047.3.peg.1688, 565047.3.peg.1499, 565047.3.peg.729, 565047.3.peg.877, 565047.3.peg.1385